One subsystem of a_aceti (swaldherr/dfba-microbedesign-leuven2023), a genome-scale metabolic model of Acetobacter aceti: 58 reactions and 88 genes.
The model file names no subsystems; reactions are grouped by the subsystem or pathway that their identifiers have in BiGG, VMH, KEGG or MetaCyc, so a group may be only a fragment of its pathway.

1. guanosine-3',5'-bis(diphosphate) 3'-diphosphohydrolase, EC 3.1.7.2
   H2O + Guanosine 3',5'-bis(diphosphate) -> PPi + GDP  (cytosol)
   Genes: fig|435.5.peg.2775 or A0U92_12225

2. ATP:AMP phosphotransferase, EC 2.7.4.3
   ATP + AMP + H+ <-> 2 ADP  (cytosol)
   Genes: fig|435.5.peg.222 or A0U92_00945

3. ATP:GDP phosphotransferase, EC 2.7.4.6
   ATP + GDP <-> ADP + GTP  (cytosol)
   Genes: fig|435.5.peg.995 or A0U92_04355

4. IMP:L-aspartate ligase (GDP-forming), EC 6.3.4.4
   GTP + L-Aspartate + IMP -> Phosphate + GDP + 2 H+ + Adenylosuccinate  (cytosol)
   Genes: fig|435.5.peg.3134 or A0U92_13790

5. N6-(1,2-dicarboxyethyl)AMP AMP-lyase (fumarate-forming), EC 4.3.2.2
   Adenylosuccinate <-> AMP + Fumarate  (cytosol)
   Genes: fig|435.5.peg.933 or A0U92_04080

6. 1-(5'-Phosphoribosyl)-5-amino-4-(N-succinocarboxamide)-imidazole AMP-lyase, EC 4.3.2.2
   SAICAR <-> H+ + Fumarate + AICAR  (cytosol)
   Genes: fig|435.5.peg.933 or A0U92_04080

7. 1-(5'-Phosphoribosyl)-5-amino-4-imidazolecarboxamide:pyrophosphate phosphoribosyltransferase, EC 2.4.2.7
   PPi + H+ + AICAR <-> PRPP + 5-Amino-4-imidazolecarboxyamide  (cytosol)
   Genes: fig|435.5.peg.446 or A0U92_01940

8. AMP:diphosphate phospho-D-ribosyltransferase, EC 2.4.2.7, 2.4.2.8
   PRPP + Adenine -> PPi + AMP + H+  (cytosol)
   Genes: fig|435.5.peg.446 or A0U92_01940

9. 5-phosphoribosylamine:diphosphate phospho-alpha-D-ribosyltransferase (glutamate-amidating), EC 2.4.2.14
   H2O + L-Glutamine + PRPP -> PPi + L-Glutamate + H+ + 5-Phosphoribosylamine  (cytosol)
   Genes: fig|435.5.peg.75 or A0U92_00330

10. 5-Phospho-D-ribosylamine:glycine ligase (ADP-forming), EC 6.3.4.13
   ATP + Glycine + 5-Phosphoribosylamine -> ADP + Phosphate + H+ + GAR  (cytosol)
   Genes: fig|435.5.peg.2646 or A0U92_11640

11. 10-Formyltetrahydrofolate:5'-phosphoribosylglycinamide formyltransferase, EC 2.1.2.2
   10-Formyltetrahydrofolate + GAR <-> H+ + Tetrahydrofolate + N-Formyl-GAR  (cytosol)
   Genes: fig|435.5.peg.1626 or A0U92_07065

12. 10-Formyltetrahydrofolate:5'-phosphoribosyl-5-amino-4-imidazolecarboxamide formyltransferase, EC 2.1.2.3
   10-Formyltetrahydrofolate + AICAR <-> Tetrahydrofolate + FAICAR  (cytosol)
   Genes: fig|435.5.peg.950 or A0U92_04165

13. IMP 1,2-hydrolase (decyclizing), EC 2.1.2.3, 3.5.4.10
   H2O + IMP <-> FAICAR  (cytosol)
   Genes: fig|435.5.peg.950 or A0U92_04165

14. 5'-Phosphoribosylformylglycinamide:L-glutamine amido-ligase (ADP-forming), EC 6.3.5.3
   H2O + ATP + L-Glutamine + N-Formyl-GAR -> ADP + Phosphate + L-Glutamate + H+ + 5'-Phosphoribosylformylglycinamidine  (cytosol)
   Genes: (fig|435.5.peg.939 or A0U92_04110) and (fig|435.5.peg.938 or A0U92_04105) and (fig|435.5.peg.936 or A0U92_04095)

15. 2-(Formamido)-N1-(5-phosphoribosyl)acetamidine cyclo-ligase (ADP-forming), EC 6.3.3.1
   ATP + 5'-Phosphoribosylformylglycinamidine -> ADP + Phosphate + H+ + AIR  (cytosol)
   Genes: fig|435.5.peg.1627 or A0U92_07070

16. GMP:diphosphate 5-phospho-alpha-D-ribosyltransferase, EC 2.4.2.22, 2.4.2.7, 2.4.2.8
   PRPP + Guanine -> PPi + H+ + GMP  (cytosol)
   Genes: fig|435.5.peg.1935 or A0U92_08445

17. Guanosine 5'-monophosphate phosphohydrolase, EC 3.1.3.5
   H2O + GMP -> Phosphate + Guanosine  (cytosol)
   Genes: fig|435.5.peg.1690 or A0U92_07340 or fig|435.5.peg.2289 or A0U92_10070

18. Guanosine ribohydrolase, EC 3.2.2.1, 3.2.2.8
   H2O + Guanosine <-> D-Ribose + Guanine  (cytosol)
   Genes: fig|435.5.peg.43 or A0U92_00195

19. Xanthosine ribohydrolase, EC 3.2.2.1, 3.2.2.8
   H2O + Xanthosine <-> D-Ribose + XAN  (cytosol)
   Genes: fig|435.5.peg.43 or A0U92_00195

20. Inosine ribohydrolase, EC 3.2.2.1, 3.2.2.2, 3.2.2.8
   H2O + Inosine <-> D-Ribose + HYXN  (cytosol)
   Genes: fig|435.5.peg.43 or A0U92_00195

21. XMP:pyrophosphate phosphoribosyltransferase, EC 2.4.2.22, 2.4.2.8
   PRPP + XAN -> PPi + H+ + XMP  (cytosol)
   Genes: fig|435.5.peg.1935 or A0U92_08445

22. Xanthosine-5'-phosphate:L-glutamine amido-ligase (AMP-forming), EC 6.3.5.2
   H2O + ATP + L-Glutamine + XMP -> PPi + AMP + L-Glutamate + 3 H+ + GMP  (cytosol)
   Genes: fig|435.5.peg.3793 or A0U92_16680

23. ATP:GMP phosphotransferase, EC 2.7.4.8
   ATP + H+ + GMP <-> ADP + GDP  (cytosol)
   Genes: fig|435.5.peg.247 or A0U92_01060

24. Xanthosine 5'-phosphate phosphohydrolase, EC 3.1.3.5
   H2O + XMP -> Phosphate + Xanthosine  (cytosol)
   Genes: fig|435.5.peg.1690 or A0U92_07340 or fig|435.5.peg.2289 or A0U92_10070

25. IMP:NAD+ oxidoreductase, EC 1.1.1.205
   H2O + NAD + IMP <-> NADH + H+ + XMP  (cytosol)
   Genes: fig|435.5.peg.1607 or A0U92_06985

26. Guanine aminohydrolase, EC 3.5.4.3
   H2O + H+ + Guanine -> NH3 + XAN  (cytosol)
   Genes: fig|435.5.peg.3798 or A0U92_16705

27. Inosine 5'-monophosphate phosphohydrolase, EC 3.1.3.5, 3.1.3.99
   H2O + IMP -> Phosphate + Inosine  (cytosol)
   Genes: fig|435.5.peg.1690 or A0U92_07340 or fig|435.5.peg.2289 or A0U92_10070

28. 1-(5-Phosphoribosyl)-5-amino-4-carboxyimidazole:L-aspartate ligase (ADP-forming), EC 6.3.2.6
   ATP + L-Aspartate + 5'-Phosphoribosyl-4-carboxy-5-aminoimidazole -> ADP + Phosphate + H+ + SAICAR  (cytosol)
   Genes: fig|435.5.peg.935 or A0U92_04090

29. ATP:IDP phosphotransferase, EC 2.7.4.6
   ATP + IDP <-> ADP + ITP  (cytosol)
   Genes: fig|435.5.peg.995 or A0U92_04355

30. ADPribose ribophosphohydrolase, EC 3.6.1.-, 3.6.1.13, 3.6.1.21
   H2O + ADPribose -> AMP + 2 H+ + ribose-5-phosphate  (cytosol)
   Genes: fig|435.5.peg.3058 or A0U92_13480 or fig|435.5.peg.1933 or A0U92_08435

31. 2'-Deoxyadenosine 5'-diphosphate:oxidized-thioredoxin 2'-oxidoreductase, EC 1.17.4.1
   ADP + trdrd -> H2O + dADP + trdox  (cytosol)
   Genes: fig|435.5.peg.2467 or A0U92_10845 or fig|435.5.peg.2468 or A0U92_10850

32. ATP:dAMP phosphotransferase, EC 2.7.4.11, 2.7.4.3
   ATP + H+ + dAMP <-> ADP + dADP  (cytosol)
   Genes: fig|435.5.peg.222 or A0U92_00945

33. dATP:pyruvate 2-O-phosphotransferase, EC 2.7.1.40
   Pyruvate + dATP <-> Phosphoenolpyruvate + H+ + dADP  (cytosol)
   Genes: fig|435.5.peg.290 or A0U92_01245

34. dGTP:pyruvate 2-O-phosphotransferase, EC 2.7.1.40
   Pyruvate + dGTP <-> Phosphoenolpyruvate + H+ + dGDP  (cytosol)
   Genes: fig|435.5.peg.290 or A0U92_01245

35. ATP:(d)GMP phosphotransferase, EC 2.7.4.12, 2.7.4.8
   ATP + H+ + dGMP <-> ADP + dGDP  (cytosol)
   Genes: fig|435.5.peg.247 or A0U92_01060

36. ATP:dGDP phosphotransferase, EC 2.7.4.6
   ATP + dGDP <-> ADP + dGTP  (cytosol)
   Genes: fig|435.5.peg.995 or A0U92_04355

37. dGTP triphosphohydrolase, EC 3.1.5.1
   H2O + dGTP <-> Deoxyguanosine + Triphosphate  (cytosol)
   Genes: fig|435.5.peg.370 or A0U92_01605

38. 2'-Deoxyguanosine 5'-triphosphate diphosphohydrolase, EC 3.6.1.-, 3.6.1.19
   H2O + dGTP -> PPi + 2 H+ + dGMP  (cytosol)
   Genes: fig|435.5.peg.2514 or A0U92_11045

39. 2'-Deoxyguanosine 5'-monophosphate phosphohydrolase, EC 3.1.3.5
   H2O + dGMP -> Phosphate + Deoxyguanosine  (cytosol)
   Genes: fig|435.5.peg.1690 or A0U92_07340 or fig|435.5.peg.2289 or A0U92_10070

40. ATP:dADP phosphotransferase, EC 2.7.4.6
   ATP + dADP <-> ADP + dATP  (cytosol)
   Genes: fig|435.5.peg.995 or A0U92_04355

41. ATP:sulfate adenylyltransferase, EC 2.7.7.4
   ATP + Sulfate -> PPi + APS  (cytosol)
   Genes: fig|435.5.peg.1806 or A0U92_07850 or fig|435.5.peg.1807 or A0U92_07855

42. ATP:adenylylsulfate 3'-phosphotransferase, EC 2.7.1.25
   ATP + APS -> ADP + 3-phosphoadenylylsulfate + H+  (cytosol)
   Genes: fig|435.5.peg.1806 or A0U92_07850

43. GTP:pyruvate 2-O-phosphotransferase, EC 2.7.1.40
   Pyruvate + GTP -> GDP + Phosphoenolpyruvate + H+  (cytosol)
   Genes: fig|435.5.peg.290 or A0U92_01245

44. ATP:GTP 3'-diphosphotransferase, EC 2.7.6.5
   ATP + GTP -> AMP + 2 H+ + Guanosine 5'-triphosphate,3'-diphosphate  (cytosol)
   Genes: fig|435.5.peg.2775 or A0U92_12225

45. ATP diphosphate-lyase (cyclizing; 3',5'-cyclic-AMP-forming), EC 4.6.1.1
   ATP -> PPi + H+ + cAMP  (cytosol)
   Genes: fig|435.5.peg.1835 or A0U92_07980

46. Urea amidohydrolase, EC 3.5.1.5
   H2O + 2 H+ + Urea -> CO2 + 2 NH3  (cytosol)
   Genes: ((fig|435.5.peg.1196 or A0U92_05215) and (fig|435.5.peg.1197 or A0U92_05220) and (fig|435.5.peg.1198 or A0U92_05225)) or ((fig|435.5.peg.1193 or A0U92_05200) and (fig|435.5.peg.1199 or A0U92_05230) and (fig|435.5.peg.1194 or A0U92_05205) and (fig|435.5.peg.1195 or A0U92_05210))

47. 2',3'-Cyclic AMP 3'-nucleotidohydrolase, EC 3.1.4.16
   H2O + 2',3'-Cyclic AMP -> H+ + 3'-AMP  (cytosol)
   Genes: fig|435.5.peg.3000 or A0U92_13215

48. 2',3'-Cyclic GMP 3'-nucleotidohydrolase, EC 3.1.4.16
   H2O + 2',3'-Cyclic GMP -> H+ + Gp  (cytosol)
   Genes: fig|435.5.peg.3000 or A0U92_13215

49. 2'-Deoxyadenosine 5'-monophosphate phosphohydrolase, EC 3.1.3.5
   H2O + dAMP -> Phosphate + Deoxyadenosine  (cytosol)
   Genes: fig|435.5.peg.1690 or A0U92_07340 or fig|435.5.peg.2289 or A0U92_10070

50. Deoxyadenosine aminohydrolase, EC 3.5.4.4
   H2O + H+ + Deoxyadenosine -> NH3 + Deoxyinosine  (cytosol)
   Genes: fig|435.5.peg.3700 or A0U92_16280

51. GTP diphosphohydrolase (diphosphate-forming), EC 3.6.1.19, 3.6.1.8
   H2O + GTP -> PPi + 2 H+ + GMP  (cytosol)
   Genes: fig|435.5.peg.2514 or A0U92_11045

52. 2'-Deoxyguanosine 5'-diphosphate:oxidized-thioredoxin 2'-oxidoreductase, EC 1.17.4.1
   GDP + trdrd -> H2O + dGDP + trdox  (cytosol)
   Genes: fig|435.5.peg.2467 or A0U92_10845 or fig|435.5.peg.2468 or A0U92_10850 or fig|435.5.peg.3215 or A0U92_14135

53. ATP diphosphohydrolase (diphosphate-forming), EC 3.6.1.8
   H2O + ATP -> PPi + AMP + 2 H+  (cytosol)
   Genes: fig|435.5.peg.2514 or A0U92_11045

54. 5-Hydroxyisourate amidohydrolase, EC 3.5.2.17
   H2O + 5-Hydroxyisourate -> H+ + 5-Hydroxy-2-oxo-4-ureido-2,5-dihydro-1H-imidazole-5-carboxylate  (cytosol)
   Genes: fig|435.5.peg.2461 or A0U92_10815

55. rxn04457
   5-Hydroxy-2-oxo-4-ureido-2,5-dihydro-1H-imidazole-5-carboxylate -> CO2 + (R)-Allantoin  (cytosol)

56. ATP:dIDP phosphotransferase, EC 2.7.4.6
   ATP + dIDP <-> ADP + dITP  (cytosol)
   Genes: fig|435.5.peg.995 or A0U92_04355

57. Adenosine aminohydrolase, EC 3.5.4.4
   H2O + H+ + Adenosine -> NH3 + Inosine  (cytosol)
   Genes: fig|435.5.peg.3700 or A0U92_16280

58. ATP:adenosine 5'-phosphotransferase, EC 2.7.1.20, 2.7.1.74
   ATP + Adenosine -> ADP + AMP + H+  (cytosol)

Subsystem: Purine metabolism